Lactobacillus paracasei subsp. paracasei Lpp71 (Tjmoutinho/Lactobacillus): Galactose metabolism
Organism: Lacticaseibacillus paracasei subsp. paracasei Lpp71
17 reactions and 21 genes.
The model file names no subsystems; reactions are grouped by the subsystem or pathway that their identifiers have in BiGG, VMH, KEGG or MetaCyc, so a group may be only a fragment of its pathway.

reaction | equation | compartment | EC | gene rule | PMID
rxn02173_c: D-Galactonate hydro-lyase | D-Galactonate → H2O + 2-Dehydro-3-deoxy-D-galactonate | cytosol | 4.2.1.6 | 1256207_._3_._peg_._446 or 1256207_._3_._peg_._446 | -
rxn00214_c: UDPglucose 4-epimerase | UDP-glucose ⇌ UDP-galactose | cytosol | 5.1.3.2 | 1256207_._3_._peg_._1422 or 1256207_._3_._peg_._751 | -
rxn00358_c: UDP-D-galactopyranose furanomutase | UDP-galactose ⇌ UDP-D-galacto-1,4-furanose | cytosol | 5.4.99.9 | 1256207_._3_._peg_._486 | -
rxn00355_c: UTP:alpha-D-galactose-1-phosphate uridylyltransferase | UTP + D-Galactose 1-phosphate ⇌ PPi + UDP-galactose | cytosol | 2.7.7.10 | 1256207_._3_._peg_._805 | -
rxn02596_c: a-galactosidase (stachyose) | H2O + Stachyose → Galactose + Melitose | cytosol | 3.2.1.22 | 1256207_._3_._peg_._1658 or 1256207_._3_._peg_._2778 | -
rxn00817_c: melibiose galactohydrolase | H2O + Melibiose ⇌ D-Glucose + Galactose | cytosol | 3.2.1.22 | 1256207_._3_._peg_._1658 or 1256207_._3_._peg_._2778 | -
rxn00808_c: ATP:D-galactose 1-phosphotransferase | ATP + Galactose ⇌ ADP + H+ + D-Galactose 1-phosphate | cytosol | 2.7.1.6 | 1256207_._3_._peg_._1421 | -
rxn00818_c: Raffinose galactohydrolase | H2O + Melitose → Sucrose + Galactose | cytosol | 3.2.1.22 | 1256207_._3_._peg_._1658 or 1256207_._3_._peg_._2778 | -
rxn00575_c: sucrose glucohydrolase | H2O + Sucrose → D-Glucose + D-Fructose | cytosol | 3.2.1.10, 3.2.1.20, 3.2.1.48 | (1256207_._3_._peg_._2071 or 1256207_._3_._peg_._2072 or 1256207_._3_._peg_._2073) or 1256207_._3_._peg_._76 | -
rxn02332_c: Lactose 6-phosphate 6-phosphogalactohydrolase | H2O + Lactose-6-phosphate → beta-D-Glucose + 6-Phospho-D-galactose | cytosol | 3.2.1.85 | 1256207_._3_._peg_._2031 | -
rxn02318_c: D-Galactose 6-phosphate ketol-isomerase | 6-Phospho-D-galactose ⇌ D-Tagatose 6-phosphate | cytosol | 5.3.1.26 | 1256207_._3_._peg_._638 or 1256207_._3_._peg_._637 | -
rxn02316_c: UTP:D-Tagatose 6-phosphate 1-phosphotransferase | UTP + D-Tagatose 6-phosphate ⇌ UDP + H+ + D-Tagatose 1,6-biphosphate | cytosol | 2.7.1.11 | 1256207_._3_._peg_._1311 | -
rxn02315_c: CTP:D-Tagatose 6-phosphate 1-phosphotransferase | CTP + D-Tagatose 6-phosphate ⇌ H+ + CDP + D-Tagatose 1,6-biphosphate | cytosol | 2.7.1.11 | 1256207_._3_._peg_._1311 | -
rxn02314_c: ATP:D-tagatose-6-phosphate 1-phosphotransferase | ATP + D-Tagatose 6-phosphate ⇌ ADP + H+ + D-Tagatose 1,6-biphosphate | cytosol | 2.7.1.11, 2.7.1.144, 2.7.1.56 | (1256207_._3_._peg_._1794 and 1256207_._3_._peg_._635) or 1256207_._3_._peg_._2367 or 1256207_._3_._peg_._1311 or 1256207_._3_._peg_._1421 | -
rxn02317_c: ITP:D-Tagatose 6-phosphate 1-phosphotransferase | ITP + D-Tagatose 6-phosphate ⇌ H+ + IDP + D-Tagatose 1,6-biphosphate | cytosol | 2.7.1.11 | 1256207_._3_._peg_._1311 | -
rxn00787_c: D-tagatose 1,6-bisphosphate D-glyceraldehyde-3-phosphate-lyase (glycerone-phosphate-forming) | D-Tagatose 1,6-biphosphate ⇌ Glycerone-phosphate + Glyceraldehyde3-phosphate | cytosol | 4.1.2.40 | 1256207_._3_._peg_._2555 or 1256207_._3_._peg_._636 | -
rxn03838_c: rxn03838 | H2O + Manninotriose → Galactose + Melibiose | cytosol | 3.2.1.22 | 1256207_._3_._peg_._1658 or 1256207_._3_._peg_._2778 | -

Genes: 1256207_._3_._peg_._1311, 1256207_._3_._peg_._1794, 1256207_._3_._peg_._635, 1256207_._3_._peg_._2367, 1256207_._3_._peg_._1421, 1256207_._3_._peg_._446, 1256207_._3_._peg_._1422, 1256207_._3_._peg_._751, 1256207_._3_._peg_._2555, 1256207_._3_._peg_._636, 1256207_._3_._peg_._2071, 1256207_._3_._peg_._2072, 1256207_._3_._peg_._2073, 1256207_._3_._peg_._76, 1256207_._3_._peg_._486, 1256207_._3_._peg_._638, 1256207_._3_._peg_._637, 1256207_._3_._peg_._1658, 1256207_._3_._peg_._2778, 1256207_._3_._peg_._805, 1256207_._3_._peg_._2031